SRR9206399.asm1 (Gibbons-Lab/2021_microbiome_course_data): Glycerophospholipid metabolism
Organism: an organism or community that the file does not name
107 reactions and 18 genes.
The model file names no subsystems; reactions are grouped by the subsystem or pathway that their identifiers have in BiGG, VMH, KEGG or MetaCyc, so a group may be only a fragment of its pathway.

reaction | equation | compartment | EC | gene rule | PMID
2-acyl-glycerophospho-ethanolamine acyltransferase (n-C14:0) | 2-Acyl-sn-glycero-3-phosphoethanolamine (n-C14:0) + ATP + Tetradecanoate (n-C14:0) -> AMP + Phosphatidylethanolamine (ditetradecanoyl, n-C14:0) + Diphosphate | cytosol | - | k141_40_6 or k141_53_283 or k141_72_171 | -
2-acyl-glycerophospho-ethanolamine acyltransferase (n-C16:0) | 2-Acyl-sn-glycero-3-phosphoethanolamine (n-C16:0) + ATP + Hexadecanoate (n-C16:0) -> AMP + Phosphatidylethanolamine (dihexadecanoyl, n-C16:0) + Diphosphate | cytosol | 2.3.1.40 | k141_40_6 or k141_53_283 or k141_72_171 | -
2-acyl-glycerophospho-ethanolamine acyltransferase (n-C18:0) | 2-Acyl-sn-glycero-3-phosphoethanolamine (n-C18:0) + ATP + Octadecanoate (n-C18:0) -> AMP + Phosphatidylethanolamine (dioctadecanoyl, n-C18:0) + Diphosphate | cytosol | 2.3.1.40 | k141_40_6 or k141_53_283 or k141_72_171 | -
2-acyl-glycerophospho-ethanolamine acyltransferase (n-C18:1) | 2-Acyl-sn-glycero-3-phosphoethanolamine (n-C18:1) + ATP + Octadecenoate (n-C18:1) -> AMP + Phosphatidylethanolamine (dioctadec-11-enoyl, n-C18:1) + Diphosphate | cytosol | - | k141_40_6 or k141_53_283 or k141_72_171 | -
2-acyl-glycerophospho-glycerol acyltransferase (n-C16:0) | 2-Acyl-sn-glycero-3-phosphoglycerol (n-C16:0) + ATP + Hexadecanoate (n-C16:0) -> AMP + Phosphatidylglycerol (dihexadecanoyl, n-C16:0) + Diphosphate | cytosol | - | k141_40_6 or k141_53_283 or k141_72_171 | -
Cardiolipin synthase (n-C16:0) | 2 Phosphatidylglycerol (dihexadecanoyl, n-C16:0) <-> Cardiolipin (tetrahexadecanoyl, n-C16:0) + Glycerol | cytosol | - | k141_55_147 | -
CLS | CDP-1,2-dihexadecanoylglycerol + Phosphatidylglycerol (dihexadecanoyl, n-C16:0) <-> Cardiolipin (tetrahexadecanoyl, n-C16:0) + CMP + H+ | cytosol | - | - | -
2-acyl-glycerophospho-glycerol acyltransferase (n-C18:1) | 2-Acyl-sn-glycero-3-phosphoglycerol (n-C18:1) + ATP + Octadecenoate (n-C18:1) -> AMP + Phosphatidylglycerol (dioctadec-11-enoyl, n-C18:1) + Diphosphate | cytosol | - | k141_40_6 or k141_53_283 or k141_72_171 | -
Acyl-(acyl carrier protein):phosphate acyltransferase (C12:0) | Dodecanoyl-ACP (n-C12:0ACP) + H+ + Phosphate -> Acyl carrier protein + Dodecanoly-phosphate (n-C12:0) | cytosol | - | k141_49_121 | -
Acyl-phosphate:glycerol-3-phosphate acyltransferase (C12:0) | Dodecanoly-phosphate (n-C12:0) + Glycerol 3-phosphate -> 1-dodecanoyl-sn-glycerol 3-phosphate + H+ + Phosphate | cytosol | - | - | -
1-tetradecanoyl-sn-glycerol 3-phosphate O-acyltransferase (n-C12:0) | 1-dodecanoyl-sn-glycerol 3-phosphate + Dodecanoyl-ACP (n-C12:0ACP) -> Acyl carrier protein + 1,2-didodecanoyl-sn-glycerol 3-phosphate | cytosol | 2.3.1.51 | k141_29_37 | -
CDP-diacylglycerol synthetase (n-C12:0) | CTP + H+ + 1,2-didodecanoyl-sn-glycerol 3-phosphate -> CDP-1,2-didodecanoylglycerol + Diphosphate | cytosol | 2.7.7.41 | k141_20_78 or k141_55_120 | -
Phosphatidylglycerol synthase (n-C12:0) | CDP-1,2-didodecanoylglycerol + Glycerol 3-phosphate -> CMP + H+ + Phosphatidylglycerophosphate (didodecanoyl, n-C12:0) | cytosol | 2.7.8.5 | - | -
Phosphatidylglycerol phosphate phosphatase (n-C14:0) | H2O + Phosphatidylglycerophosphate (didodecanoyl, n-C12:0) -> Phosphatidylglycerol (didodecanoyl, n-C12:0) + Phosphate | cytosol | 3.1.3.27 | k141_77_38 | -
Phosphatidylserine syntase (n-C12:0) | CDP-1,2-didodecanoylglycerol + L-Serine -> CMP + H+ + Phosphatidylserine (didodecanoyl, n-C12:0) | cytosol | 2.7.8.8 | k141_72_107 | -
Phosphatidylserine decarboxylase (n-C12:0) | H+ + Phosphatidylserine (didodecanoyl, n-C12:0) -> CO2 + Phosphatidylethanolamine (didodecanoyl, n-C12:0) | cytosol | 4.1.1.65 | k141_72_108 | -
Acyl-(acyl carrier protein):phosphate acyltransferase (C14:1) | H+ + Phosphate + Cis-tetradec-7-enoyl-[acyl-carrier protein] (n-C14:1) -> Acyl carrier protein + Tetradecanoyl-phosphate (n-C14:1) | cytosol | - | k141_49_121 | -
Acylphosphatase (C14:1) | H2O + Tetradecanoyl-phosphate (n-C14:1) -> 2 H+ + Phosphate + Tetradecenoate (n-C14:1) | cytosol | - | - | -
2-acyl-glycerophospho-ethanolamine acyltransferase (n-C14:1) | 2-Acyl-sn-glycero-3-phosphoethanolamine (n-C14:1) + ATP + Tetradecenoate (n-C14:1) -> AMP + Phosphatidylethanolamine (ditetradec-7-enoyl, n-C14:1) + Diphosphate | cytosol | - | k141_40_6 or k141_53_283 or k141_72_171 | -
2-acyl-glycerophospho-glycerol acyltransferase (n-C14:1) | 2-Acyl-sn-glycero-3-phosphoglycerol (n-C14:1) + ATP + Tetradecenoate (n-C14:1) -> AMP + Phosphatidylglycerol (ditetradec-7-enoyl, n-C14:1) + Diphosphate | cytosol | - | k141_40_6 or k141_53_283 or k141_72_171 | -
Acyl-(acyl carrier protein):phosphate acyltransferase (C16:1) | H+ + Cis-hexadec-9-enoyl-[acyl-carrier protein] (n-C16:1) + Phosphate -> Acyl carrier protein + Hexadecanoyl-phosphate (n-C16:1) | cytosol | - | k141_49_121 | -
Acylphosphatase (C16:1) | H2O + Hexadecanoyl-phosphate (n-C16:1) -> 2 H+ + Hexadecenoate (n-C16:1) + Phosphate | cytosol | - | - | -
2-acyl-glycerophospho-ethanolamine acyltransferase (n-C16:1) | 2-Acyl-sn-glycero-3-phosphoethanolamine (n-C16:1) + ATP + Hexadecenoate (n-C16:1) -> AMP + Phosphatidylethanolamine (dihexadec-9enoyl, n-C16:1) + Diphosphate | cytosol | - | k141_40_6 or k141_53_283 or k141_72_171 | -
2-acyl-glycerophospho-glycerol acyltransferase (n-C16:1) | 2-Acyl-sn-glycero-3-phosphoglycerol (n-C16:1) + ATP + Hexadecenoate (n-C16:1) -> AMP + Phosphatidylglycerol (dihexadec-9-enoyl, n-C16:1) + Diphosphate | cytosol | - | k141_40_6 or k141_53_283 or k141_72_171 | -
Diacylglycerol kinase (n-C12:0) | 1,2-Diacyl-sn-glycerol (didodecanoyl, n-C12:0) + ATP -> ADP + H+ + 1,2-didodecanoyl-sn-glycerol 3-phosphate | cytosol | - | - | -
Diacylglycerol kinase (n-C14:0) | 1,2-Diacyl-sn-glycerol (ditetradecanoyl, n-C14:0) + ATP -> ADP + H+ + 1,2-ditetradecanoyl-sn-glycerol 3-phosphate | cytosol | - | - | -
CDP-diacylglycerol synthetase (n-C14:0) | CTP + H+ + 1,2-ditetradecanoyl-sn-glycerol 3-phosphate -> CDP-1,2-ditetradecanoylglycerol + Diphosphate | cytosol | 2.7.7.41 | k141_20_78 or k141_55_120 | -
Phosphatidylglycerol synthase (n-C14:0) | CDP-1,2-ditetradecanoylglycerol + Glycerol 3-phosphate -> CMP + H+ + Phosphatidylglycerophosphate (ditetradecanoyl, n-C14:0) | cytosol | - | - | -
Phosphatidylglycerol phosphate phosphatase (n-C14:0) | H2O + Phosphatidylglycerophosphate (ditetradecanoyl, n-C14:0) -> Phosphatidylglycerol (ditetradecanoyl, n-C14:0) + Phosphate | cytosol | - | k141_77_38 | -
Diacylglycerol kinase (n-C14:1) | 1,2-Diacyl-sn-glycerol (ditetradec-7-enoyl, n-C14:1) + ATP -> ADP + H+ + 1,2-ditetradec-7-enoyl-sn-glycerol 3-phosphate | cytosol | - | - | -
CDP-diacylglycerol synthetase (n-C14:1) | CTP + H+ + 1,2-ditetradec-7-enoyl-sn-glycerol 3-phosphate -> CDP-1,2-ditetradec-7-enoylglycerol + Diphosphate | cytosol | 2.7.7.41 | k141_20_78 or k141_55_120 | -
Phosphatidylglycerol synthase (n-C14:1) | CDP-1,2-ditetradec-7-enoylglycerol + Glycerol 3-phosphate -> CMP + H+ + Phosphatidylglycerophosphate (ditetradec-7-enoyl, n-C14:1) | cytosol | - | - | -
Phosphatidylglycerol phosphate phosphatase (n-C14:1) | H2O + Phosphatidylglycerophosphate (ditetradec-7-enoyl, n-C14:1) -> Phosphatidylglycerol (ditetradec-7-enoyl, n-C14:1) + Phosphate | cytosol | - | k141_77_38 | -
Phosphatidylserine syntase (n-C14:1) | CDP-1,2-ditetradec-7-enoylglycerol + L-Serine -> CMP + H+ + Phosphatidylserine (ditetradec-7-enoyl, n-C14:1) | cytosol | - | k141_72_107 | -
Phosphatidylserine decarboxylase (n-C14:1) | H+ + Phosphatidylserine (ditetradec-7-enoyl, n-C14:1) -> CO2 + Phosphatidylethanolamine (ditetradec-7-enoyl, n-C14:1) | cytosol | - | k141_72_108 | -
Diacylglycerol kinase (n-C16:0) | 1,2-Diacyl-sn-glycerol (dihexadecanoyl, n-C16:0) + ATP -> ADP + H+ + 1,2-dihexadecanoyl-sn-glycerol 3-phosphate | cytosol | 2.7.1.107 | - | -
CDP-diacylglycerol synthetase (n-C16:0) | CTP + H+ + 1,2-dihexadecanoyl-sn-glycerol 3-phosphate -> CDP-1,2-dihexadecanoylglycerol + Diphosphate | cytosol | 2.7.7.41 | k141_20_78 or k141_55_120 | -
Phosphatidylglycerol synthase (n-C16:0) | CDP-1,2-dihexadecanoylglycerol + Glycerol 3-phosphate -> CMP + H+ + Phosphatidylglycerophosphate (dihexadecanoyl, n-C16:0) | cytosol | 2.7.8.5 | k141_77_36 | -
Phosphatidylglycerol phosphate phosphatase (n-C16:0) | H2O + Phosphatidylglycerophosphate (dihexadecanoyl, n-C16:0) -> Phosphatidylglycerol (dihexadecanoyl, n-C16:0) + Phosphate | cytosol | 3.1.3.27 | k141_77_38 | -
Diacylglycerol kinase (n-C16:1) | 1,2-Diacyl-sn-glycerol (dihexadec-9-enoyl, n-C16:1) + ATP -> ADP + H+ + 1,2-dihexadec-9-enoyl-sn-glycerol 3-phosphate | cytosol | - | - | -
CDP-diacylglycerol synthetase (n-C16:1) | CTP + H+ + 1,2-dihexadec-9-enoyl-sn-glycerol 3-phosphate -> CDP-1,2-dihexadec-9-enoylglycerol + Diphosphate | cytosol | 2.7.7.41 | k141_20_78 or k141_55_120 | -
Phosphatidylglycerol synthase (n-C16:1) | CDP-1,2-dihexadec-9-enoylglycerol + Glycerol 3-phosphate -> CMP + H+ + Phosphatidylglycerophosphate (dihexadec-9-enoyl, n-C16:1) | cytosol | 2.7.8.5 | - | -
Phosphatidylglycerol phosphate phosphatase (n-C16:1) | H2O + Phosphatidylglycerophosphate (dihexadec-9-enoyl, n-C16:1) -> Phosphatidylglycerol (dihexadec-9-enoyl, n-C16:1) + Phosphate | cytosol | 3.1.3.27 | k141_77_38 | -
Phosphatidylserine syntase (n-C16:1) | CDP-1,2-dihexadec-9-enoylglycerol + L-Serine -> CMP + H+ + Phosphatidylserine (dihexadec-9-enoyl, n-C16:1) | cytosol | 2.7.8.8 | k141_72_107 | -
Phosphatidylserine decarboxylase (n-C16:1) | H+ + Phosphatidylserine (dihexadec-9-enoyl, n-C16:1) -> CO2 + Phosphatidylethanolamine (dihexadec-9enoyl, n-C16:1) | cytosol | 4.1.1.65 | k141_72_108 | -
Diacylglycerol kinase (n-C18:0) | 1,2-Diacyl-sn-glycerol (dioctadecanoyl, n-C18:0) + ATP -> ADP + H+ + 1,2-dioctadecanoyl-sn-glycerol 3-phosphate | cytosol | - | - | -
CDP-diacylglycerol synthetase (n-C18:0) | CTP + H+ + 1,2-dioctadecanoyl-sn-glycerol 3-phosphate -> CDP-1,2-dioctadecanoylglycerol + Diphosphate | cytosol | 2.7.7.41 | k141_20_78 or k141_55_120 | -
Phosphatidylglycerol synthase (n-C18:0) | CDP-1,2-dioctadecanoylglycerol + Glycerol 3-phosphate -> CMP + H+ + Phosphatidylglycerophosphate (dioctadecanoyl, n-C18:0) | cytosol | 2.7.8.5 | - | -
Phosphatidylglycerol phosphate phosphatase (n-C18:0) | H2O + Phosphatidylglycerophosphate (dioctadecanoyl, n-C18:0) -> Phosphatidylglycerol (dioctadecanoyl, n-C18:0) + Phosphate | cytosol | 3.1.3.27 | k141_77_38 | -
Diacylglycerol kinase (n-C18:1) | 1,2-Diacyl-sn-glycerol (dioctadec-11-enoyl, n-C18:1) + ATP -> ADP + H+ + 1,2-dioctadec-11-enoyl-sn-glycerol 3-phosphate | cytosol | - | - | -
CDP-diacylglycerol synthetase (n-C18:1) | CTP + H+ + 1,2-dioctadec-11-enoyl-sn-glycerol 3-phosphate -> CDP-1,2-dioctadec-11-enoylglycerol + Diphosphate | cytosol | 2.7.7.41 | k141_20_78 or k141_55_120 | -
Phosphatidylglycerol synthase (n-C18:1) | CDP-1,2-dioctadec-11-enoylglycerol + Glycerol 3-phosphate -> CMP + H+ + Phosphatidylglycerophosphate (dioctadec-11-enoyl, n-C18:1) | cytosol | 2.7.8.5 | - | -
Phosphatidylglycerol phosphate phosphatase (n-C18:1) | H2O + Phosphatidylglycerophosphate (dioctadec-11-enoyl, n-C18:1) -> Phosphatidylglycerol (dioctadec-11-enoyl, n-C18:1) + Phosphate | cytosol | 3.1.3.27 | k141_77_38 | -
Lysophospholipase L2 (2-acylglycerophosphoethanolamine, n-C12:0) | 2-Acyl-sn-glycero-3-phosphoethanolamine (n-C12:0) + H2O -> Dodecanoate (n-C12:0) + Sn-Glycero-3-phosphoethanolamine + H+ | cytosol | - | - | -
2-acyl-glycerophospho-ethanolamine acyltransferase (n-C12:0) | 2-Acyl-sn-glycero-3-phosphoethanolamine (n-C12:0) + ATP + Dodecanoate (n-C12:0) -> AMP + Phosphatidylethanolamine (didodecanoyl, n-C12:0) + Diphosphate | cytosol | - | k141_40_6 or k141_53_283 or k141_72_171 | -
2-acyl-glycerophospho-glycerol acyltransferase (n-C12:0) | 2-Acyl-sn-glycero-3-phosphoglycerol (n-C12:0) + ATP + Dodecanoate (n-C12:0) -> AMP + Phosphatidylglycerol (didodecanoyl, n-C12:0) + Diphosphate | cytosol | - | k141_40_6 or k141_53_283 or k141_72_171 | -
Glycerophosphodiester phosphodiesterase (Glycerophosphoethanolamine) | Sn-Glycero-3-phosphoethanolamine + H2O -> Ethanolamine + Glycerol 3-phosphate + H+ | cytosol | 3.1.4.2, 3.1.4.46 | k141_13_20 or k141_29_71 or k141_30_64 | -
Glycerol-3-phosphate acyltransferase (C12:0) | Dodecanoyl-ACP (n-C12:0ACP) + Glycerol 3-phosphate -> 1-dodecanoyl-sn-glycerol 3-phosphate + Acyl carrier protein | cytosol | 2.3.1.15 | k141_49_121 | -
Glycerol-3-phosphate acyltransferase (C14:1) | Glycerol 3-phosphate + Cis-tetradec-7-enoyl-[acyl-carrier protein] (n-C14:1) -> 1-tetradec-7-enoyl-sn-glycerol 3-phosphate + Acyl carrier protein | cytosol | 2.3.1.15 | k141_49_121 | -
1-tetradec-7-enoyl-sn-glycerol 3-phosphate O-acyltransferase (n-C14:1) | 1-tetradec-7-enoyl-sn-glycerol 3-phosphate + Cis-tetradec-7-enoyl-[acyl-carrier protein] (n-C14:1) -> Acyl carrier protein + 1,2-ditetradec-7-enoyl-sn-glycerol 3-phosphate | cytosol | 2.3.1.51 | k141_29_37 | -
Glycerol-3-phosphate acyltransferase (C16:1) | Glycerol 3-phosphate + Cis-hexadec-9-enoyl-[acyl-carrier protein] (n-C16:1) -> 1-hexadec-9-enoyl-sn-glycerol 3-phosphate + Acyl carrier protein | cytosol | 2.3.1.15 | k141_49_121 | -
1-hexadec-7-enoyl-sn-glycerol 3-phosphate O-acyltransferase (n-C16:1) | 1-hexadec-9-enoyl-sn-glycerol 3-phosphate + Cis-hexadec-9-enoyl-[acyl-carrier protein] (n-C16:1) -> Acyl carrier protein + 1,2-dihexadec-9-enoyl-sn-glycerol 3-phosphate | cytosol | 2.3.1.51 | k141_29_37 | -
Glycerol 3 phosphate dehydrogenase  NAD | Dihydroxyacetone phosphate + H+ + NADH <-> Glycerol 3-phosphate + NAD+ | cytosol | 1.1.1.8, 1.1.1.94 | k141_72_283 | -
Glycerol 3 phosphate dehydrogenase  menaquinone 7 | Glycerol 3-phosphate + Menaquinone 7 -> Dihydroxyacetone phosphate + Menaquinol 7 | cytosol | - | k141_30_179 | -
Lysophospholipase L2 (2-acylglycerophosphoethanolamine, n-C14:1) | 2-Acyl-sn-glycero-3-phosphoethanolamine (n-C14:1) + H2O -> Sn-Glycero-3-phosphoethanolamine + H+ + Tetradecenoate (n-C14:1) | cytosol | - | - | -
Lysophospholipase L2 (2-acylglycerophosphoethanolamine, n-C16:1) | 2-Acyl-sn-glycero-3-phosphoethanolamine (n-C16:1) + H2O -> Sn-Glycero-3-phosphoethanolamine + H+ + Hexadecenoate (n-C16:1) | cytosol | - | - | -
Lysophospholipase L2 (2-acylglycerophosphoglycerol, n-C12:0) | 2-Acyl-sn-glycero-3-phosphoglycerol (n-C12:0) + H2O -> Dodecanoate (n-C12:0) + Glycerophosphoglycerol + H+ | cytosol | - | - | -
Glycerophosphodiester phosphodiesterase (Glycerophosphoglycerol) | Glycerophosphoglycerol + H2O -> Glycerol 3-phosphate + Glycerol + H+ | cytosol | 3.1.4.46 | k141_13_20 or k141_30_64 | -
Phosphatidylglycerol phosphate phosphatase (periplasm, n-C14:0) | H2O + Phosphatidylglycerophosphate (didodecanoyl, n-C12:0) -> Phosphatidylglycerol (didodecanoyl, n-C12:0) + Phosphate | periplasm | 3.1.3.27 | k141_77_38 | -
Cardiolipin synthase (periplasmic, n-C12:0) | 2 Phosphatidylglycerol (didodecanoyl, n-C12:0) <-> Cardiolipin (tetradodecanoyl, n-C12:0) + Glycerol | periplasm | - | k141_14_104 or k141_55_147 | -
Cardiolipin hydrolase (periplasm, n-C12:0) | Cardiolipin (tetradodecanoyl, n-C12:0) + H2O -> H+ + 1,2-didodecanoyl-sn-glycerol 3-phosphate + Phosphatidylglycerol (didodecanoyl, n-C12:0) | periplasm | - | - | -
Phosphatidate phosphatase (periplasmic, n-C12:0) | H2O + 1,2-didodecanoyl-sn-glycerol 3-phosphate -> 1,2-Diacyl-sn-glycerol (didodecanoyl, n-C12:0) + Phosphate | periplasm | - | - | -
Phospholipase A1 (phosphatidylglycerol, n-C12:0) (periplasm) | H2O + Phosphatidylglycerol (didodecanoyl, n-C12:0) -> 2-Acyl-sn-glycero-3-phosphoglycerol (n-C12:0) + Dodecanoate (n-C12:0) + H+ | periplasm | - | - | -
Cardiolipin synthase (periplasmic, n-C14:0) | 2 Phosphatidylglycerol (ditetradecanoyl, n-C14:0) <-> Cardiolipin (tetratetradecanoyl, n-C14:0) + Glycerol | periplasm | - | k141_14_104 or k141_55_147 | -
Cardiolipin hydrolase (periplasm, n-C14:0) | Cardiolipin (tetratetradecanoyl, n-C14:0) + H2O -> H+ + 1,2-ditetradecanoyl-sn-glycerol 3-phosphate + Phosphatidylglycerol (ditetradecanoyl, n-C14:0) | periplasm | - | - | -
Phosphatidate phosphatase (periplasmic, n-C14:0) | H2O + 1,2-ditetradecanoyl-sn-glycerol 3-phosphate -> 1,2-Diacyl-sn-glycerol (ditetradecanoyl, n-C14:0) + Phosphate | periplasm | - | - | -
Cardiolipin synthase (periplasmic, n-C14:1) | 2 Phosphatidylglycerol (ditetradec-7-enoyl, n-C14:1) <-> Cardiolipin (tetratetradec-7-enoyl, n-C14:1) + Glycerol | periplasm | - | k141_14_104 or k141_55_147 | -
Cardiolipin hydrolase (periplasm, n-C14:1) | Cardiolipin (tetratetradec-7-enoyl, n-C14:1) + H2O -> H+ + 1,2-ditetradec-7-enoyl-sn-glycerol 3-phosphate + Phosphatidylglycerol (ditetradec-7-enoyl, n-C14:1) | periplasm | - | - | -
Phosphatidate phosphatase (periplasmic, n-C14:1) | H2O + 1,2-ditetradec-7-enoyl-sn-glycerol 3-phosphate -> 1,2-Diacyl-sn-glycerol (ditetradec-7-enoyl, n-C14:1) + Phosphate | periplasm | - | - | -
Phospholipase A1 (phosphatidylglycerol, n-C14:1) (periplasm) | H2O + Phosphatidylglycerol (ditetradec-7-enoyl, n-C14:1) -> 2-Acyl-sn-glycero-3-phosphoglycerol (n-C14:1) + H+ + Tetradecenoate (n-C14:1) | periplasm | - | - | -
Cardiolipin synthase (periplasmic, n-C16:0) | 2 Phosphatidylglycerol (dihexadecanoyl, n-C16:0) <-> Cardiolipin (tetrahexadecanoyl, n-C16:0) + Glycerol | periplasm | - | k141_14_104 or k141_55_147 | -
Cardiolipin hydrolase (periplasm, n-C16:0) | Cardiolipin (tetrahexadecanoyl, n-C16:0) + H2O -> H+ + 1,2-dihexadecanoyl-sn-glycerol 3-phosphate + Phosphatidylglycerol (dihexadecanoyl, n-C16:0) | periplasm | - | - | -
Phosphatidate phosphatase (periplasmic, n-C16:0) | H2O + 1,2-dihexadecanoyl-sn-glycerol 3-phosphate -> 1,2-Diacyl-sn-glycerol (dihexadecanoyl, n-C16:0) + Phosphate | periplasm | 3.1.3.4 | - | -
Phospholipase A1 (phosphatidylglycerol, n-C16:0) (periplasm) | H2O + Phosphatidylglycerol (dihexadecanoyl, n-C16:0) -> 2-Acyl-sn-glycero-3-phosphoglycerol (n-C16:0) + H+ + Hexadecanoate (n-C16:0) | periplasm | - | - | -
Cardiolipin synthase (periplasmic, n-C16:1) | 2 Phosphatidylglycerol (dihexadec-9-enoyl, n-C16:1) <-> Cardiolipin (tetrahexadec-9-enoyl, n-C16:1) + Glycerol | periplasm | - | k141_14_104 or k141_55_147 | -
Cardiolipin hydrolase (periplasm, n-C16:1) | Cardiolipin (tetrahexadec-9-enoyl, n-C16:1) + H2O -> H+ + 1,2-dihexadec-9-enoyl-sn-glycerol 3-phosphate + Phosphatidylglycerol (dihexadec-9-enoyl, n-C16:1) | periplasm | - | - | -
Phosphatidate phosphatase (periplasmic, n-C16:1) | H2O + 1,2-dihexadec-9-enoyl-sn-glycerol 3-phosphate -> 1,2-Diacyl-sn-glycerol (dihexadec-9-enoyl, n-C16:1) + Phosphate | periplasm | - | - | -
Phospholipase A1 (phosphatidylglycerol, n-C16:1) (periplasm) | H2O + Phosphatidylglycerol (dihexadec-9-enoyl, n-C16:1) -> 2-Acyl-sn-glycero-3-phosphoglycerol (n-C16:1) + H+ + Hexadecenoate (n-C16:1) | periplasm | - | - | -
Cardiolipin synthase (periplasmic, n-C18:0) | 2 Phosphatidylglycerol (dioctadecanoyl, n-C18:0) <-> Cardiolipin (tetraoctadecanoyl, n-C18:0) + Glycerol | periplasm | - | k141_14_104 or k141_55_147 | -
Cardiolipin hydrolase (periplasm, n-C18:0) | Cardiolipin (tetraoctadecanoyl, n-C18:0) + H2O -> H+ + 1,2-dioctadecanoyl-sn-glycerol 3-phosphate + Phosphatidylglycerol (dioctadecanoyl, n-C18:0) | periplasm | - | - | -
Phosphatidate phosphatase (periplasmic, n-C18:0) | H2O + 1,2-dioctadecanoyl-sn-glycerol 3-phosphate -> 1,2-Diacyl-sn-glycerol (dioctadecanoyl, n-C18:0) + Phosphate | periplasm | - | - | -
Cardiolipin synthase (periplasmic, n-C18:1) | 2 Phosphatidylglycerol (dioctadec-11-enoyl, n-C18:1) <-> Cardiolipin (tetraoctadec-11-enoyl, n-C18:1) + Glycerol | periplasm | - | k141_14_104 or k141_55_147 | -
Cardiolipin hydrolase (periplasm, n-C18:1) | Cardiolipin (tetraoctadec-11-enoyl, n-C18:1) + H2O -> H+ + 1,2-dioctadec-11-enoyl-sn-glycerol 3-phosphate + Phosphatidylglycerol (dioctadec-11-enoyl, n-C18:1) | periplasm | - | - | -
Phosphatidate phosphatase (periplasmic, n-C18:1) | H2O + 1,2-dioctadec-11-enoyl-sn-glycerol 3-phosphate -> 1,2-Diacyl-sn-glycerol (dioctadec-11-enoyl, n-C18:1) + Phosphate | periplasm | - | - | -
Phospholipase A1 (phosphatidylglycerol, n-C18:1) (periplasm) | H2O + Phosphatidylglycerol (dioctadec-11-enoyl, n-C18:1) -> 2-Acyl-sn-glycero-3-phosphoglycerol (n-C18:1) + H+ + Octadecenoate (n-C18:1) | periplasm | - | - | -
Phosphatidylglycerol phosphate phosphatase (periplasm, n-C14:0) | H2O + Phosphatidylglycerophosphate (ditetradecanoyl, n-C14:0) -> Phosphatidylglycerol (ditetradecanoyl, n-C14:0) + Phosphate | periplasm | - | k141_77_38 | -
Phosphatidylglycerol phosphate phosphatase (periplasm, n-C14:1) | H2O + Phosphatidylglycerophosphate (ditetradec-7-enoyl, n-C14:1) -> Phosphatidylglycerol (ditetradec-7-enoyl, n-C14:1) + Phosphate | periplasm | - | k141_77_38 | -
Phosphatidylglycerol phosphate phosphatase (periplasm, n-C16:0) | H2O + Phosphatidylglycerophosphate (dihexadecanoyl, n-C16:0) -> Phosphatidylglycerol (dihexadecanoyl, n-C16:0) + Phosphate | periplasm | 3.1.3.27 | k141_77_38 | -
Phosphatidylglycerol phosphate phosphatase (periplasm, n-C16:1) | H2O + Phosphatidylglycerophosphate (dihexadec-9-enoyl, n-C16:1) -> Phosphatidylglycerol (dihexadec-9-enoyl, n-C16:1) + Phosphate | periplasm | 3.1.3.27 | k141_77_38 | -
Phosphatidylglycerol phosphate phosphatase (periplasm, n-C18:0) | H2O + Phosphatidylglycerophosphate (dioctadecanoyl, n-C18:0) -> Phosphatidylglycerol (dioctadecanoyl, n-C18:0) + Phosphate | periplasm | 3.1.3.27 | k141_77_38 | -
Phosphatidylglycerol phosphate phosphatase (periplasm, n-C18:1) | H2O + Phosphatidylglycerophosphate (dioctadec-11-enoyl, n-C18:1) -> Phosphatidylglycerol (dioctadec-11-enoyl, n-C18:1) + Phosphate | periplasm | 3.1.3.27 | k141_77_38 | -
Phospholipase A1 (phosphatidylethanolamine, n-C12:0) (periplasm) | H2O + Phosphatidylethanolamine (didodecanoyl, n-C12:0) -> 2-Acyl-sn-glycero-3-phosphoethanolamine (n-C12:0) + Dodecanoate (n-C12:0) + H+ | periplasm | - | - | -
Phospholipase A1 (phosphatidylethanolamine, n-C14:0) (periplasm) | H2O + Phosphatidylethanolamine (ditetradecanoyl, n-C14:0) -> 2-Acyl-sn-glycero-3-phosphoethanolamine (n-C14:0) + H+ + Tetradecanoate (n-C14:0) | periplasm | - | - | -
Phospholipase A1 (phosphatidylethanolamine, n-C14:1) (periplasm) | H2O + Phosphatidylethanolamine (ditetradec-7-enoyl, n-C14:1) -> 2-Acyl-sn-glycero-3-phosphoethanolamine (n-C14:1) + H+ + Tetradecenoate (n-C14:1) | periplasm | - | - | -
Phospholipase A1 (phosphatidylethanolamine, n-C16:1) (periplasm) | H2O + Phosphatidylethanolamine (dihexadec-9enoyl, n-C16:1) -> 2-Acyl-sn-glycero-3-phosphoethanolamine (n-C16:1) + H+ + Hexadecenoate (n-C16:1) | periplasm | - | - | -
Phospholipase A1 (phosphatidylethanolamine, n-C18:0) (periplasm) | H2O + Phosphatidylethanolamine (dioctadecanoyl, n-C18:0) -> 2-Acyl-sn-glycero-3-phosphoethanolamine (n-C18:0) + H+ + Octadecanoate (n-C18:0) | periplasm | 3.1.1.32 | - | -
Phospholipase A1 (phosphatidylethanolamine, n-C18:1) (periplasm) | H2O + Phosphatidylethanolamine (dioctadec-11-enoyl, n-C18:1) -> 2-Acyl-sn-glycero-3-phosphoethanolamine (n-C18:1) + H+ + Octadecenoate (n-C18:1) | periplasm | - | - | -